1437007.3 (emmamglass/Bacterial_Pathogens_GENRE_Database): Alanine, aspartate and glutamate metabolism
Organism: Streptococcus pyogenes STAB902
11 reactions and 14 genes.
The model file names no subsystems; reactions are grouped by the subsystem or pathway that their identifiers have in BiGG, VMH, KEGG or MetaCyc, so a group may be only a fragment of its pathway.
Gene identifiers with a prefix, such as spy:SPy_1779, appear to be sequence matches in KEGG and can belong to other species.

1. ALT, EC 2.6.1.2
   2-Oxoglutarate + L-Alanine ⇌ Pyruvate + L-Glutamate  (cytosol)
   Genes: spy:SPy_1779

2. Glucosamine--Fructose-6-Phosphate Aminotransferase (Isomerizing), EC 2.6.1.16
   L-Glutamine + D-fructose-6-phosphate ⇌ L-Glutamate + D-Glucosamine phosphate  (cytosol)
   Genes: mas:Mahau_0167 or sps:SPs1109

3. Glutamate-Ammonia Ligase, EC 6.3.1.2
   ATP + NH3 + L-Glutamate → ADP + Phosphate + L-Glutamine + H+  (cytosol)
   Genes: spm:spyM18_1942

4. GLUN, EC 3.5.1.2, 3.5.1.38, 6.3.5.4
   H2O + L-Glutamine → NH3 + L-Glutamate  (cytosol)
   Genes: sps:SPs1292 or spy:SPy_0833 or haxi:HAALTHF_04080n

5. (S)-1-Pyrroline-5-Carboxylate:Nadp+ Oxidoreductase, EC 1.5.1.12
   2 H2O + NADP + 1-Pyrroline-5-carboxylate ⇌ NADPH + L-Glutamate + H+  (cytosol)

6. Succinate-Semialdehyde Dehydrogenase (Nad(P)+), EC 1.2.1.16, 1.2.1.79
   4-Oxobutanoate + H2O + NADP ⇌ NADPH + Succinate + 2 H+  (cytosol)
   Genes: spg:SpyM3_0748

7. Succinate-semialdehyde dehydrogenase, EC 1.2.1.16, 1.2.1.24
   H2O + NAD + 4-Oxobutanoate ⇌ NADH + Succinate + 2 H+  (cytosol)
   Genes: spg:SpyM3_0748

8. L-Aspartate:ammonia ligase (AMP-forming), EC 6.3.1.1, 6.3.5.4
   ATP + L-Aspartate + NH3 → AMP + L-Asparagine + PPi + 2 H+  (cytosol)
   Genes: spm:spyM18_1556

9. L-Asparagine:2-oxo-acid aminotransferase, EC 2.6.1.14
   2-Oxo acid + L-Asparagine ⇌ 2-Oxosuccinamate + L-Amino acid  (cytosol)
   Genes: spg:SpyM3_0460

10. ASNN, EC 3.5.1.1, 3.5.1.38
   H2O + L-Asparagine → NH3 + L-Aspartate  (cytosol)
   Genes: lec:LGMK_02530 or frc:KX01_641 or spg:SpyM3_1548

11. L-Aspartate ammonia-lyase, EC 3.5.1.38, 4.3.1.1
   L-Aspartate ⇌ NH3 + Fumarate  (cytosol)
   Genes: nev:NTE_00759